EMBL GEMs Parabacteroides johnsonii CL02T12C29: Tyrosine, Tryptophan, and Phenylalanine Metabolism
Organism: Parabacteroides johnsonii CL02T12C29
23 reactions and 24 genes.
The model file names no subsystems; reactions are grouped by the subsystem or pathway that their identifiers have in BiGG, VMH, KEGG or MetaCyc, so a group may be only a fragment of its pathway.

1. 3-deoxy-D-arabino-heptulosonate 7-phosphate synthetase (DDPA), EC 2.5.1.54
   D-Erythrose 4-phosphate + H2O + Phosphoenolpyruvate -> 2-Dehydro-3-deoxy-D-arabino-heptonate 7-phosphate + Phosphate  (cytosol)
   Genes: WP_008147594.1

2. 3-dehydroquinate synthase (DHQS), EC 4.2.3.4
   2-Dehydro-3-deoxy-D-arabino-heptonate 7-phosphate -> 3-Dehydroquinate + Phosphate  (cytosol)
   Genes: WP_008146024.1 or WP_008155878.1

3. 3-dehydroquinate dehydratase, irreversible (DHQTi), EC 4.2.1.10
   3-Dehydroquinate -> 3-Dehydroshikimate + H2O  (cytosol)
   Genes: WP_008156574.1

4. Shikimate dehydrogenase (SHK3Dr), EC 1.1.1.282
   3-Dehydroshikimate + H+ + NADPH <-> NADP+ + Shikimate  (cytosol)
   Genes: WP_008154791.1

5. Shikimate kinase (SHKK), EC 2.7.1.71
   ATP + Shikimate -> ADP + H+ + Shikimate 5-phosphate  (cytosol)
   Genes: WP_008155878.1

6. 3-phosphoshikimate 1-carboxyvinyltransferase (PSCVT), EC 2.5.1.19
   Phosphoenolpyruvate + Shikimate 5-phosphate <-> 5-O-(1-Carboxyvinyl)-3-phosphoshikimate + Phosphate  (cytosol)
   Genes: WP_008156306.1

7. Chorismate synthase (CHORS), EC 4.2.3.5
   5-O-(1-Carboxyvinyl)-3-phosphoshikimate -> Chorismate + Phosphate  (cytosol)
   Genes: WP_008149858.1

8. Anthranilate synthase (ANS), EC 4.1.3.27
   Chorismate + L-Glutamine -> Anthranilate + L-Glutamate + H+ + Pyruvate  (cytosol)
   Genes: WP_008147272.1 or WP_008154220.1 or WP_008158572.1 or (WP_008158572.1 and WP_008158574.1)

9. Anthranilate phosphoribosyltransferase (ANPRT), EC 2.4.2.18
   Anthranilate + 5-Phospho-alpha-D-ribose 1-diphosphate -> Diphosphate + N-(5-Phospho-D-ribosyl)anthranilate  (cytosol)
   Genes: WP_008147272.1 or WP_008158572.1

10. Phosphoribosylanthranilate isomerase (irreversible) (PRAIi), EC 5.3.1.24
   N-(5-Phospho-D-ribosyl)anthranilate -> 1-(2-Carboxyphenylamino)-1-deoxy-D-ribulose 5-phosphate  (cytosol)
   Genes: WP_008158577.1

11. Indole-3-glycerol-phosphate synthase (IGPS), EC 4.1.1.48
   1-(2-Carboxyphenylamino)-1-deoxy-D-ribulose 5-phosphate + H+ -> C'-(3-Indolyl)-glycerol 3-phosphate + CO2 + H2O  (cytosol)
   Genes: WP_008158575.1

12. Tryptophan synthase (indoleglycerol phosphate) (TRPS1), EC 4.2.1.20
   C'-(3-Indolyl)-glycerol 3-phosphate + L-Serine -> Glyceraldehyde 3-phosphate + H2O + L-Tryptophan  (cytosol)
   Genes: WP_008158579.1 or (WP_008156390.1 and WP_008158579.1) or (WP_008158570.1 and WP_008158579.1)

13. Tryptophan synthase (indoleglycerol phosphate) (TRPS3), EC 4.2.1.20
   C'-(3-Indolyl)-glycerol 3-phosphate -> Glyceraldehyde 3-phosphate + Indole  (cytosol)
   Genes: WP_008158579.1

14. Tryptophan synthase (indole) (TRPS2), EC 4.2.1.20
   Indole + L-Serine -> H2O + L-Tryptophan  (cytosol)
   Genes: WP_008156390.1 or WP_008158570.1

15. Phenylalanine transaminase (PHETA1), EC 2.6.1.9
   2-Oxoglutarate + L-Phenylalanine <-> L-Glutamate + Phenylpyruvate  (cytosol)
   Genes: WP_008149124.1 or WP_008158425.1

16. Tyrosine transaminase (TYRTA), EC 2.6.1.1, 2.6.1.5, 2.6.1.57
   2-Oxoglutarate + L-Tyrosine <-> 3-(4-Hydroxyphenyl)pyruvate + L-Glutamate  (cytosol)
   Genes: WP_008149124.1 or WP_008158425.1

17. Indolepyruvate ferredoxin oxidoreductase (hydroxyphenylpyvurate) (IOR3b)
   3-(4-Hydroxyphenyl)pyruvate + CoA + Ferredoxin (oxidized form 4:2) <-> CO2 + H+ + 4 Hydroxyphenylacetyl CoA C29H42N7O18P3S + Ferredoxin (reduced form 4:2)  (cytosol)
   Genes: WP_005635283.1 and WP_008147356.1 and WP_008147357.1 and WP_036608684.1

18. Indolepyruvate ferredoxin oxidoreductase (phenylpyvurate) (IOR2b)
   CoA + Phenylpyruvate + Ferredoxin (oxidized form 4:2) <-> CO2 + H+ + Phenylacetyl-CoA + Ferredoxin (reduced form 4:2)  (cytosol)
   Genes: WP_005635283.1 and WP_008147356.1 and WP_008147357.1 and WP_036608684.1

19. Indolepyruvate ferredoxin oxidoreductase (IORb)
   CoA + Indolepyruvate + Ferredoxin (oxidized form 4:2) <-> CO2 + H+ + Ferredoxin (reduced form 4:2) + S-2-(indol-3-yl)acetyl-CoA  (cytosol)
   Genes: WP_005635283.1 and WP_008147356.1 and WP_008147357.1 and WP_036608684.1

20. Chorismate mutase (CHORM), EC 5.4.99.5
   Chorismate -> Prephenate  (cytosol)
   Genes: WP_005638685.1 or WP_008147594.1

21. Prephenate dehydrogenase (PPND), EC 1.3.1.12
   NAD+ + Prephenate -> 3-(4-Hydroxyphenyl)pyruvate + CO2 + NADH  (cytosol)
   Genes: WP_008147592.1

22. Prephenate dehydratase (PPNDH), EC 4.2.1.91
   H+ + Prephenate -> CO2 + H2O + Phenylpyruvate  (cytosol)
   Genes: WP_005638685.1

23. Indole 3 pyruvate decarboxylase (INDPYRD), EC 4.1.1.74
   H+ + Indolepyruvate <-> CO2 + Indole 3 acetaldehyde  (cytosol)